Cardiolipin Biosynthesis CL(18:1(11Z)/18:1(11Z)/18:3(9Z,12Z,15Z)/20:4(5Z,8Z,11Z,14Z)) (SMP0085063, PW086081)

Organism: Caenorhabditis elegans
Category: Metabolite Pathway / Metabolic

Reactions and transport
1. NADH + Dihydroxyacetone phosphate + Hydrogen Ion => NAD + Glycerol 3-phosphate; catalysed by Glycerol-3-phosphate dehydrogenase [NAD(+)], cytoplasmic (gpdh-2)
2. Glycerol 3-phosphate + cis-Vaccenoyl-CoA => Coenzyme A + LPA(18:1(11Z)/0:0); catalysed by Probable glycerol-3-phosphate acyltransferase, mitochondrial (acl-6)
3. LPA(18:1(11Z)/0:0) + cis-Vaccenoyl-CoA => Coenzyme A + PA(18:1(11Z)/18:1(11Z)); catalysed by Putative 1-acyl-sn-glycerol-3-phosphate acyltransferase acl-1 (acl-1)
4. Transport: PA(18:1(11Z)/18:1(11Z)) [Mitochondrial Outer Membrane] => PA(18:1(11Z)/18:1(11Z)) [Mitochondrial Inner Membrane]
5. Cytidine triphosphate + PA(18:1(11Z)/18:1(11Z)) => Pyrophosphate + CDP-DG(18:1(11Z)/18:1(11Z)); catalysed by Phosphatidate cytidylyltransferase (cdgs-1); EC 2.7.7.41
6. CDP-DG(18:1(11Z)/18:1(11Z)) + Glycerol 3-phosphate => Cytidine monophosphate + PGP(18:1(11Z)/18:1(11Z)); catalysed by CDP-diacylglycerol--glycerol-3-phosphate 3-phosphatidyltransferase (pgs-1); EC 2.7.8.5
7. Water + PGP(18:1(11Z)/18:1(11Z)) => Phosphate + PG(18:1(11Z)/18:1(11Z)); catalysed by Uncharacterized protein (F13D11.3)
8. CDP-DG(18:3(9Z,12Z,15Z)/20:4(5Z,8Z,11Z,14Z)) + PG(18:1(11Z)/18:1(11Z)) => Cytidine monophosphate + CL(18:1(11Z)/18:1(11Z)/18:3(9Z,12Z,15Z)/20:4(5Z,8Z,11Z,14Z)); catalysed by Probable cardiolipin synthase (CMP-forming) (crls-1)

Linked pathways
Glycolysis via Dihydroxyacetone phosphate

Proteins
Probable glycerol-3-phosphate dehydrogenase 2 (gpdh-2, P34517); Probable cardiolipin synthase (CMP-forming) (crls-1, O01916); Uncharacterized protein (F13D11.3, Q19388); CDP-diacylglycerol--glycerol-3-phosphate 3-phosphatidyltransferase (pgs-1, Q9BL79); Phosphatidate cytidylyltransferase (cdgs-1, P53439); Putative 1-acyl-sn-glycerol-3-phosphate acyltransferase acl-1 (acl-1, Q93841); Probable glycerol-3-phosphate acyltransferase, mitochondrial (acl-6, Q22949)

Metabolites
CDP-DG(18:1(11Z)/18:1(11Z)); CDP-DG(18:3(9Z,12Z,15Z)/20:4(5Z,8Z,11Z,14Z)); CL(18:1(11Z)/18:1(11Z)/18:3(9Z,12Z,15Z)/20:4(5Z,8Z,11Z,14Z)); Coenzyme A; Cytidine monophosphate; Cytidine triphosphate; Dihydroxyacetone phosphate; Glycerol 3-phosphate; Hydrogen Ion; LPA(18:1(11Z)/0:0); NAD; NADH; PA(18:1(11Z)/18:1(11Z)); PG(18:1(11Z)/18:1(11Z)); PGP(18:1(11Z)/18:1(11Z)); Phosphate; Pyrophosphate; Water; cis-Vaccenoyl-CoA

Summary
Cardiolipin (CL) is an important component of the inner mitochondrial membrane where it constitutes about 20% of the total lipid composition. It is essential for the optimal function of numerous enzymes that are involved in mitochondrial energy metabolism (Wikipedia). Cardiolipin biosynthesis occurs mainly in the mitochondria, but there also exists an alternative synthesis route for CDP-diacylglycerol that takes place in the endoplasmic reticulum. This second route may supplement this pathway. All membrane-localized enzymes are coloured dark green in the image. First, dihydroxyacetone phosphate (or glycerone phosphate) from glycolysis is used by the cytosolic enzyme glycerol-3-phosphate dehydrogenase [NAD(+)] to synthesize sn-glycerol 3-phosphate. Second, the mitochondrial outer membrane enzyme glycerol-3-phosphate acyltransferase esterifies an acyl-group to the sn-1 position of sn-glycerol 3-phosphate to form 1-acyl-sn-glycerol 3-phosphate (lysophosphatidic acid or LPA). Third, the enzyme 1-acyl-sn-glycerol-3-phosphate acyltransferase converts LPA into phosphatidic acid (PA or 1,2-diacyl-sn-glycerol 3-phosphate) by esterifying an acyl-group to the sn-2 position of the glycerol backbone. PA is then transferred to the inner mitochondrial membrane to continue cardiolipin synthesis. Fourth, magnesium-dependent phosphatidate cytidylyltransferase catalyzes the conversion of PA into CDP-diacylglycerol. Fifth, CDP-diacylglycerol--glycerol-3-phosphate 3-phosphatidyltransferase synthesizes phosphatidylglycerophosphate (PGP). Sixth, phosphatidylglycerophosphatase and protein-tyrosine phosphatase dephosphorylates PGP to form phosphatidylglycerol (PG). Last, cardiolipin synthase catalyzes the synthesis of cardiolipin by transferring a phosphatidyl group from a second CDP-diacylglycerol to PG.

References
PMID 22409430, PMID 28978773, PMID 26121959, PMID 7906398, PMID 9851916, PMID 24449268